Glutamate metabolism in an organism or community that the file does not name
Subsystem of P2_G7 (Mvgnu/glyclact), a genome-scale metabolic model of an organism or community that the file does not name. It holds 5 reactions and 7 genes.
The model file names no subsystems; reactions are grouped by the subsystem or pathway that their identifiers have in BiGG, VMH, KEGG or MetaCyc, so a group may be only a fragment of its pathway.

reaction | equation | compartment | EC | gene rule | PMID
Glutamine synthetase | ATP + L-Glutamate + Ammonium => ADP + L-Glutamine + H+ + Phosphate | cytosol | 6.3.1.2 | DPBBEEMP_04061 | -
Glutaminase | L-Glutamine + H2O => L-Glutamate + Ammonium | cytosol | 1.4.1.13, 1.4.7.1, 3.5.1.2, 3.5.1.38, 4.3.3.6, 6.3.4.2, 6.3.5.2, 6.3.5.4, 6.3.5.5 | DPBBEEMP_00482 or DPBBEEMP_00833 | -
Glutamate dehydrogenase  NAD | L-Glutamate + H2O + NAD+ <=> 2-Oxoglutarate + H+ + NADH + Ammonium | cytosol | 1.4.1.2, 1.4.1.3, 1.4.1.4 | DPBBEEMP_02391 | -
Glutamate dehydrogenase (NADP) | L-Glutamate + H2O + NADP+ <=> 2-Oxoglutarate + H+ + NADPH + Ammonium | cytosol | 1.4.1.13, 1.4.1.3, 1.4.1.4 | DPBBEEMP_02391 or (DPBBEEMP_00978 and DPBBEEMP_00979) | -
Glutamate synthase (NADPH) | 2-Oxoglutarate + L-Glutamine + H+ + NADPH => 2 L-Glutamate + NADP+ | cytosol | 1.4.1.13 | DPBBEEMP_03468 or (DPBBEEMP_00978 and DPBBEEMP_00979) | -